One subsystem of v4.1.2 (JBiaggi/GECKO), a genome-scale metabolic model of Yarrowia lipolytica: 14 reactions.

reaction | equation | compartment | EC | gene rule | PMID
1-phosphatidyl-1D-myo-inositol transport, ER membrane-cell envelope | 1-phosphatidyl-1D-myo-inositol [endoplasmic reticulum membrane] -> 1-phosphatidyl-1D-myo-inositol [cell envelope] | several | - | - | -
1-phosphatidyl-1D-myo-inositol transport, ER membrane-cell envelope (reversible) | 1-phosphatidyl-1D-myo-inositol [cell envelope] -> 1-phosphatidyl-1D-myo-inositol [endoplasmic reticulum membrane] | several | - | - | -
phosphatidylcholine transport, ER membrane-cell envelope | phosphatidylcholine [endoplasmic reticulum membrane] -> phosphatidylcholine [cell envelope] | several | - | - | -
phosphatidylcholine transport, ER membrane-cell envelope (reversible) | phosphatidylcholine [cell envelope] -> phosphatidylcholine [endoplasmic reticulum membrane] | several | - | - | -
phosphatidylethanolamine transport, ER membrane-cell envelope | phosphatidylethanolamine [endoplasmic reticulum membrane] -> phosphatidylethanolamine [cell envelope] | several | - | - | -
phosphatidylethanolamine transport, ER membrane-cell envelope (reversible) | phosphatidylethanolamine [cell envelope] -> phosphatidylethanolamine [endoplasmic reticulum membrane] | several | - | - | -
phosphatidyl-L-serine transport, ER membrane-cell envelope | phosphatidyl-L-serine [endoplasmic reticulum membrane] -> phosphatidyl-L-serine [cell envelope] | several | - | - | -
phosphatidyl-L-serine transport, ER membrane-cell envelope (reversible) | phosphatidyl-L-serine [cell envelope] -> phosphatidyl-L-serine [endoplasmic reticulum membrane] | several | - | - | -
phosphatidate transport, cell envelope-ER membrane | phosphatidate [cell envelope] -> phosphatidate [endoplasmic reticulum membrane] | several | - | - | -
phosphatidate transport, cell envelope-ER membrane (reversible) | phosphatidate [endoplasmic reticulum membrane] -> phosphatidate [cell envelope] | several | - | - | -
1-phosphatidyl-1D-myo-inositol 4-phosphate transport, cell envelope-ER membrane | 1-phosphatidyl-1D-myo-inositol 4-phosphate [cell envelope] -> 1-phosphatidyl-1D-myo-inositol 4-phosphate [endoplasmic reticulum membrane] | several | - | - | -
1-phosphatidyl-1D-myo-inositol 4-phosphate transport, cell envelope-ER membrane (reversible) | 1-phosphatidyl-1D-myo-inositol 4-phosphate [endoplasmic reticulum membrane] -> 1-phosphatidyl-1D-myo-inositol 4-phosphate [cell envelope] | several | - | - | -
1-phosphatidyl-1D-myo-inositol 4,5-bisphosphate transport, cell envelope-ER membrane | 1-phosphatidyl-1D-myo-inositol 4,5-bisphosphate [cell envelope] -> 1-phosphatidyl-1D-myo-inositol 4,5-bisphosphate [endoplasmic reticulum membrane] | several | - | - | -
1-phosphatidyl-1D-myo-inositol 4,5-bisphosphate transport, cell envelope-ER membrane (reversible) | 1-phosphatidyl-1D-myo-inositol 4,5-bisphosphate [endoplasmic reticulum membrane] -> 1-phosphatidyl-1D-myo-inositol 4,5-bisphosphate [cell envelope] | several | - | - | -

Subsystem: Transport, ER membrane to cell envelope